One subsystem of Acidaminococcus intestini RyC MR95 (petemeng/metagenomics-best-practices), a genome-scale metabolic model of Acidaminococcus intestini: 3 reactions and 3 genes.
The model file names no subsystems; reactions are grouped by the subsystem or pathway that their identifiers have in BiGG, VMH, KEGG or MetaCyc, so a group may be only a fragment of its pathway.

1. beta-1,4-N-acetylmannosaminyltransferase, EC 2.4.1.187
   UDP-N-acetyl-D-mannosamine + Undecaprenyl diphospho N-acetyl-glucosamine ⇌ N-Acetyl-beta-D-mannosaminyl-1,4-N-acetyl-D- glucosaminyldiphosphoundecaprenol + H+ + UDP  (cytosol)
   Genes: 568816.8.peg.1138

2. UDP-N-acetyl-D-glucosamine 2-epimerase (Hydrolysis), EC 3.2.1.183, 5.1.3.14, 5.1.3.7
   H2O + UDP-N-acetyl-alpha-D-glucosamine(2-) ⇌ N-acetyl-D-mannosamine + H+ + UDP  (cytosol)
   Genes: 568816.8.peg.1778

3. UDP-N-acetylglucosamine 1-carboxyvinyltransferase (EC 2.5.1.7)
   Phosphoenolpyruvate + UDP-N-acetyl-alpha-D-glucosamine(2-) ⇌ phosphate + UDP-N-acetyl-3-O-(1-carboxyvinyl)-D-glucosamine  (cytosol)
   Genes: 568816.8.peg.1765

Genes: 568816.8.peg.1138, 568816.8.peg.1778, 568816.8.peg.1765

Subsystem: Aminosugar metabolism